Escherichia_coli_str_K_12_substr_MG1655.mat&Lactobacillus_plantarum_JDM1.mat (Aruldoss-Immanuel/Community_model): Lysine metabolism
Organism: Escherichia coli
22 reactions and 17 genes.

1. 6-Amino-2-oxohexanoate cyclation
   6-amino-2-oxohexanoic acid <-> 1-piperideine-2-carboxylate + H2O  (unknownCompartment1)

2. dihydrodipicolinate synthase
   L-Aspartate 4-semialdehyde + pyruvate -> 2,3-Dihydrodipicolinate + 2 H2O + H+  (unknownCompartment1)
   Genes: 511145.12.peg.2574_org1

3. dihydrodipicolinate reductase (NADPH)
   2,3-Dihydrodipicolinate + H+ + NADPH -> NADP+ + 2,3,4,5-Tetrahydrodipicolinate  (unknownCompartment1)
   Genes: 511145.12.peg.28_org1

4. tetrahydrodipicolinate succinylase
   H2O + Succinyl-CoA + 2,3,4,5-Tetrahydrodipicolinate -> CoA + N-Succinyl-2-L-amino-6-oxoheptanedioate  (unknownCompartment1)
   Genes: 511145.12.peg.171_org1

5. succinyldiaminopimelate transaminase
   2-Oxoglutarate + N-Succinyl-LL-2,6-diaminoheptanedioate <-> L-glutamate(1-) + N-Succinyl-2-L-amino-6-oxoheptanedioate  (unknownCompartment1)
   Genes: 511145.12.peg.3453_org1

6. 5-aminopentanoate:2-oxoglutarate aminotransferase
   5-Aminopentanoate + 2-Oxoglutarate <-> L-glutamate(1-) + 5-Oxopentanoate  (unknownCompartment1)

7. glutarate-semialdehyde:NAD+ oxidoreductase
   H2O + NAD+ + 5-Oxopentanoate <-> Glutarate + 2 H+ + NADH  (unknownCompartment1)

8. glutaryl-CoA synthetase
   ATP + CoA + Glutarate -> ADP + glutaryl-CoA(5-) + phosphate  (unknownCompartment1)

9. L-2-Amino-6-oxopimelate conversion to 2,3,4,5-Tetrahydrodipicolinate (spontaneous)
   L-2-Amino-6-oxopimelate -> H2O + H+ + 2,3,4,5-Tetrahydrodipicolinate  (unknownCompartment1)

10. succinyl-diaminopimelate desuccinylase
   H2O + N-Succinyl-LL-2,6-diaminoheptanedioate -> LL-2,6-Diaminoheptanedioate + Succinate  (unknownCompartment1)
   Genes: 511145.12.peg.2566_org1

11. diaminopimelate epimerase
   LL-2,6-Diaminoheptanedioate <-> meso-2,6-Diaminoheptanedioate  (unknownCompartment1)
   Genes: 511145.12.peg.3925_org1

12. diaminopimelate decarboxylase
   meso-2,6-Diaminoheptanedioate + H+ -> CO2 + L-lysinium(1+)  (unknownCompartment1)
   Genes: 511145.12.peg.2936_org1

13. lysine decarboxylase
   H+ + L-lysinium(1+) -> 1,5-Diaminopentane + CO2  (unknownCompartment1)
   Genes: 511145.12.peg.193_org1 or 511145.12.peg.4263_org1

14. Cadaverine aminotranferase
   1,5-Diaminopentane + 2-Oxoglutarate -> L-glutamate(1-) + H2O + H+ + Piperideine  (unknownCompartment1)

15. Piperideine dehydrogenase
   2 H2O + NAD+ + Piperideine -> 5-Aminopentanoate + H+ + NADH  (unknownCompartment1)

16. Acetyl-L,L-diaminopimelate aminotransferase
   2-Oxoglutarate + N6-Acetyl-LL-2,6-diaminoheptanedioate <-> N Acetyl L 2 amino 6 oxopimelate + L-glutamate(1-)  (unknownCompartment2)
   Genes: 644042.15.peg.1105_org2 or 644042.15.peg.2222_org2

17. N-acetyl-L,L-diaminopimelate deacetylase irreversible
   H2O + N6-Acetyl-LL-2,6-diaminoheptanedioate -> LL-2,6-Diaminoheptanedioate + acetate  (unknownCompartment2)
   Genes: 644042.15.peg.1945_org2

18. diaminopimelate epimerase
   LL-2,6-Diaminoheptanedioate <-> meso-2,6-Diaminoheptanedioate  (unknownCompartment2)
   Genes: 644042.15.peg.1875_org2

19. diaminopimelate decarboxylase
   meso-2,6-Diaminoheptanedioate + H+ -> CO2 + L-lysinium(1+)  (unknownCompartment2)
   Genes: 644042.15.peg.1478_org2

20. dihydrodipicolinate synthase
   L-Aspartate 4-semialdehyde + pyruvate -> 2,3-Dihydrodipicolinate + 2 H2O + H+  (unknownCompartment2)
   Genes: 644042.15.peg.1825_org2 or 644042.15.peg.2223_org2

21. dihydrodipicolinate reductase (NADPH)
   2,3-Dihydrodipicolinate + H+ + NADPH -> NADP+ + 2,3,4,5-Tetrahydrodipicolinate  (unknownCompartment2)
   Genes: 644042.15.peg.1619_org2

22. L-2-Amino-6-oxopimelate conversion to 2,3,4,5-Tetrahydrodipicolinate (spontaneous)
   L-2-Amino-6-oxopimelate -> H2O + H+ + 2,3,4,5-Tetrahydrodipicolinate  (unknownCompartment2)

Genes: 511145.12.peg.2936_org1, 511145.12.peg.3925_org1, 511145.12.peg.28_org1, 511145.12.peg.2574_org1, 511145.12.peg.193_org1, 511145.12.peg.4263_org1, 511145.12.peg.2566_org1, 511145.12.peg.3453_org1, 511145.12.peg.171_org1, 644042.15.peg.1105_org2, 644042.15.peg.2222_org2, 644042.15.peg.1945_org2, 644042.15.peg.1478_org2, 644042.15.peg.1875_org2, 644042.15.peg.1619_org2, 644042.15.peg.1825_org2, 644042.15.peg.2223_org2